One subsystem of EMBL GEMs Novosphingobium aromaticivorans DSM 12444, a genome-scale metabolic model of Novosphingobium aromaticivorans DSM 12444: 3 reactions and 4 genes.
The model file names no subsystems; reactions are grouped by the subsystem or pathway that their identifiers have in BiGG, VMH, KEGG or MetaCyc, so a group may be only a fragment of its pathway.

reaction | equation | compartment | EC | gene rule | PMID
Choline dehydrogenase | Choline + NAD+ → Betaine aldehyde + H+ + NADH | cytosol | 1.1.1.1 | WP_011445194.1 or WP_011446435.1 or WP_011906897.1 | -
D amino acid oxidase | D-Alanine + H2O + O2 → Hydrogen peroxide + Ammonium + Pyruvate | cytosol | 1.4.3.3 | WP_011446578.1 | -
G glutamyltransferase | L-Alanine + Reduced glutathione → Cys-Gly + 5 L Glutamyl L alanine | cytosol | 2.3.2.2 | - | -

Subsystem: Other Amino Acid Metabolism